Streptomycin biosynthesis in Azospira oryzae (strain ATCC BAA-33 / DSM 13638 / PS)
Subsystem of Path2Models BMID000000140236, a genome-scale metabolic model of Azospira oryzae (strain ATCC BAA-33 / DSM 13638 / PS). It holds 7 reactions and 14 genes.
The model assigns no subsystems; reactions are grouped by the KEGG pathway of their KEGG reaction, so a group may be only a fragment of its pathway. Arrows are two-way because the pipeline did not curate directions.

reaction | equation | compartment | EC | gene rule | PMID
dTDP-6-deoxy-L-talose:NADP+ 4-oxidoreductase | H(+) + dTDP-4-dehydro-6-deoxy-L-mannose(2-) + NADPH <=> NADP(+) + dTDP-6-deoxy-beta-L-mannose | intracellular | 1.1.1.133, 1.1.1.134 | Dsui_1949 or MetaCyc_GHAS_1949_MONOMER | -
dTDP-4-dehydro-6-deoxy-D-glucose 3,5-epimerase | dTDP-4-dehydro-6-deoxy-L-mannose(2-) <=> dTDP-4-dehydro-6-deoxy-alpha-D-glucose | intracellular | 5.1.3.13 | Dsui_0071 or Dsui_1951 or MetaCyc_GHAS_1951_MONOMER | -
dTDPglucose 4,6-hydro-lyase | H2O + dTDP-4-dehydro-6-deoxy-alpha-D-glucose <=> dTDP-alpha-D-glucose | intracellular | 4.2.1.46 | Dsui_1948 or MetaCyc_GHAS_1948_MONOMER | -
dTTP:alpha-D-glucose-1-phosphate thymidylyltransferase | H(+) + diphosphate(3-) + dTDP-alpha-D-glucose <=> H(+) + dTTP(3-) + alpha-D-glucose 1-phosphate(2-) | intracellular | 2.7.7.24, 2.7.7.33 | Dsui_1950 or MetaCyc_GHAS_1950_MONOMER | -
alpha-D-Glucose 1-phosphate 1,6-phosphomutase | beta-D-glucose 6-phosphate(2-) <=> alpha-D-glucose 1-phosphate(2-) | intracellular | 5.4.2.2, 5.4.2.5 | Dsui_3344 | -
1D-myo-inositol-3-phosphate lyase (isomerizing) | beta-D-glucose 6-phosphate(2-) <=> 1D-myo-inositol 3-phosphate(2-) | intracellular | 5.5.1.4 | - | -
1D-myo-Inositol 3-phosphate phosphohydrolase | H2O + 1D-myo-inositol 3-phosphate(2-) <=> myo-inositol + phosphate | intracellular | 3.1.3.25 | Dsui_1566 or Dsui_2366 or MetaCyc_GHAS_1566_MONOMER or MetaCyc_GHAS_2365_MONOMER | -